staphylopine biosynthesis in an organism or community that the file does not name
Subsystem of GCA_000297775.1 (dienerlab/2026_strain_course), a genome-scale metabolic model of an organism or community that the file does not name. It holds 5 reactions and 2 genes.

1. glutamine racemase (rxn00417_c0), EC 5.1.1.10, 5.1.1.1
   L-Glutamine <=> D-Glutamine  (cytosol)
   Genes: JH815516_1_93 or JH815517_1_112

2. serine racemase (rxn00425_c0), EC 5.1.1.10, 5.1.1.1
   L-Serine <=> D-Serine  (cytosol)
   Genes: JH815516_1_93 or JH815517_1_112

3. ornithine racemase (rxn00472_c0), EC 5.1.1.10, 5.1.1.1
   Ornithine <=> D-Ornithine  (cytosol)
   Genes: JH815516_1_93 or JH815517_1_112

4. 2-Amino-3-mercaptopropionic acid racemase (rxn00652_c0), EC 5.1.1.10, 5.1.1.1
   L-Cysteine <=> D-Cysteine  (cytosol)
   Genes: JH815516_1_93 or JH815517_1_112

5. amino-acid racemase (rxn05955_c0), EC 5.1.1.10, 5.1.1.1
   L-Amino acid <=> D-Amino acid  (cytosol)
   Genes: JH815516_1_93 or JH815517_1_112

Genes: JH815516_1_93, JH815517_1_112